iCN718 strain model 470.1575, a genome-scale metabolic model of Acinetobacter baumannii strain 470.1575: subsystems with one or two reactions

- H2O + 2 NAD+ + UDPglucose <=> 3 H+ + 2 NADH + UDP-D-glucuronate in the cytosol. UDPglucose 6-dehydrogenase (EC 1.1.1.22), encoded by ABAYE3802.
Subsystem: Pentose and glucuronate interconversions

- D-Glucose 1-phosphate + H+ + UTP C9H11N2O15P3 <=> Diphosphate + UDPglucose in the cytosol. UTP-glucose-1-phosphate uridylyltransferase (irreversible) (EC 2.7.7.64, 2.7.7.9), encoded by ABAYE3803.
- UDPglucose <=> UDPgalactose in the cytosol. UDPglucose 4-epimerase (EC 5.1.3.2), encoded by ABAYE1562.
Subsystem: Galactose metabolism

- D Glucurone C6H8O6 + 2 H2O + NAD+ <=> D-Glucarate + 3 H+ + NADH in the cytosol. Aldehyde dehydrogenase  D Glucuronolactone  NADH (EC 1.2.1.3), encoded by ABAYE1028 or ABAYE1460 or ABAYE2837.
Subsystem: Ascorbate and aldarate metabolism

- CoA + Malonate semialdehyde + NAD+ => Acetyl-CoA + CO2 + NADH in the cytosol. Methylmalonate-semialdehyde dehydrogenase (malonic semialdehyde) (EC 1.2.1, 1.2.1.18, 1.2.1.27), encoded by ABAYE1296 or ABAYE3768.
Subsystem: Inositol metabolism

- 2-Oxoglutarate + O2 + Taurine C2H7NO3S => Aminoacetaldehyde + CO2 + H+ + Sulfite + Succinate in the cytosol. Taurine dioxygenase (EC 1.14.11.17), encoded by ABAYE2209.
Subsystem: Taurine and hypotaurine metabolism

- D glutamine => D-Glutamate + Ammonium in the cytosol. GMNA, encoded by ABAYE2832 or ABAYE2188.
- D-Glutamate <=> L-Glutamate in the cytosol. Glutamate racemase (EC 5.1.1.3), encoded by ABAYE0082 or ABAYE3395.
Subsystem: D-Glutamine and D-glutamate metabolism

- L-Alanine <=> D-Alanine in the cytosol. Alanine racemase (EC 5.1.1.1), encoded by ABAYE1380 or ABAYE3773.
- 2 D-Alanine + ATP C10H12N5O13P3 => ADP C10H12N5O10P2 + D-Alanyl-D-alanine + H+ + Phosphate in the cytosol. D-alanine-D-alanine ligase (reversible) (EC 6.3.2.4), encoded by ABAYE0150.
Subsystem: D-Alanine metabolism

- 7,8-Dihydrofolate + NADP+ => Folate + NADPH in the cytosol. Folate reductase (EC 1.5.1.3), encoded by ABAYE3315 or ABAYE3644.
Subsystem: Coenzymes and prosthetic groups

- ATP C10H12N5O13P3 + H2O => ADP C10H12N5O10P2 + H+ + Phosphate in the cytosol. ATP maintenance requirement (EC 3.6.1.15, 3.6.1.3, 3.6.1.5), no gene assigned.
- 46 ATP C10H12N5O13P3 + 0.03 Cav c + 0.02 Lipids c + 0.005 Lps c + 0.027 Peptido + 0.04 Phospholipid c + 0.6 protein + 0.19 RNA c => 46 ADP C10H12N5O10P2 + Biomass: total + 46 Phosphate in the cytosol. BIOMASS__3, no gene assigned.
Subsystem: Biomass and maintenance functions

- H+ [extracellular space] + Maltose C12H22O11 [extracellular space] => H+ [cytosol] + Maltose C12H22O11 [cytosol]. Maltose transport in via proton symport, no gene assigned.
Subsystem: IMAL transport

- D-Fructose [extracellular space] + Phosphoenolpyruvate [cytosol] => D-Fructose 1-phosphate [cytosol] + Pyruvate [cytosol]. D-fructose transport via PEP:Pyr PTS, no gene assigned.
Subsystem: FRU transport

- ATP C10H12N5O13P3 [cytosol] + D-Glucose [extracellular space] + H2O [cytosol] => ADP C10H12N5O10P2 [cytosol] + D-Glucose [cytosol] + H+ [cytosol] + Phosphate [cytosol]. D-glucose transport via ABC system (EC 3.6.3.17), no gene assigned.
Subsystem: GLC transport

- D Gluconate C6H11O7 [extracellular space] + H+ [extracellular space] => D Gluconate C6H11O7 [cytosol] + H+ [cytosol]. D gluconate transport via proton symport, no gene assigned.
Subsystem: GLUC transport

- ATP C10H12N5O13P3 [cytosol] + H2O [cytosol] + Maltose C12H22O11 [extracellular space] => ADP C10H12N5O10P2 [cytosol] + H+ [cytosol] + Maltose C12H22O11 [cytosol] + Phosphate [cytosol]. Maltose transport via ABC system (EC 3.6.3.19), no gene assigned.
Subsystem: MLT transport

- D-Mannitol [extracellular space] + Phosphoenolpyruvate [cytosol] => D-Mannitol 1-phosphate [cytosol] + Pyruvate [cytosol]. Mannitol transport via PEP:Pyr PTS, no gene assigned.
Subsystem: MNT transport

- N-Acetyl-D-glucosamine [extracellular space] + Phosphoenolpyruvate [cytosol] => N-Acetyl-D-glucosamine 6-phosphate [cytosol] + Pyruvate [cytosol]. N-Acetyl-D-glucosamine transport via PEP:Pyr PTS, no gene assigned.
Subsystem: NAGA transport

- ATP C10H12N5O13P3 [cytosol] + H2O [cytosol] + Sucrose C12H22O11 [extracellular space] => ADP C10H12N5O10P2 [cytosol] + H+ [cytosol] + Phosphate [cytosol] + Sucrose C12H22O11 [cytosol]. Sucrose transport in via ABC transport, no gene assigned.
Subsystem: SUC transport

- H+ [extracellular space] + Trehalose [extracellular space] => H+ [cytosol] + Trehalose [cytosol]. Trehalose transport in via proton symporter, no gene assigned.
Subsystem: TRE transport

- D-Glycerate 2-phosphate [extracellular space] + H+ [extracellular space] => D-Glycerate 2-phosphate [cytosol] + H+ [cytosol]. D Glycerate 2 phosphate transport inout via proton symport, no gene assigned.
Subsystem: 2PG transport

- 3-Phospho-D-glycerate [extracellular space] + H+ [extracellular space] => 3-Phospho-D-glycerate [cytosol] + H+ [cytosol]. 3 Phospho D glycerate transport inout via proton symport, no gene assigned.
Subsystem: 3PG transport

- 2-Oxoglutarate [extracellular space] + H+ [extracellular space] => 2-Oxoglutarate [cytosol] + H+ [cytosol]. 2 oxoglutarate reversible transport via symport, encoded by ABAYE0815.
Subsystem: AKG transport

- Citrate [extracellular space] + H+ [extracellular space] => Citrate [cytosol] + H+ [cytosol]. Citrate reversible transport via symport, no gene assigned.
Subsystem: CIT transport

- Formate [extracellular space] => Formate [cytosol]. Formate transport via diffusion, no gene assigned.
Subsystem: FORMATE transport

- H+ [extracellular space] + Isocitrate [extracellular space] => H+ [cytosol] + Isocitrate [cytosol]. Isocitrate transport inout via proton symport, no gene assigned.
Subsystem: ICIT transport

- 2 H+ [extracellular space] + L-Malate [extracellular space] => 2 H+ [cytosol] + L-Malate [cytosol]. Malate transport via proton symport (2 H), encoded by ABAYE1360 or ABAYE1202.
- L-Malate [cytosol] + Succinate [extracellular space] <=> L-Malate [extracellular space] + Succinate [cytosol]. SUCMALt, no gene assigned.
Subsystem: MAL transport

- H+ [extracellular space] + Succinate [extracellular space] => H+ [cytosol] + Succinate [cytosol]. Succinate transport via proton symport, encoded by ABAYE2858.
- ATP C10H12N5O13P3 [cytosol] + H2O [cytosol] + Succinate [extracellular space] => ADP C10H12N5O10P2 [cytosol] + H+ [cytosol] + Phosphate [cytosol] + Succinate [cytosol]. Succinate transport via ABC system, no gene assigned.
Subsystem: SUCC transport

- Glycolate C2H3O3 [extracellular space] => Glycolate C2H3O3 [cytosol]. Glycolate transport via diffusion, no gene assigned.
Subsystem: GLYCOLATE transport

- Nitrate [extracellular space] => Nitrate [cytosol]. Nitrate transport, extracellular, encoded by ABAYE1150 or ABAYE1725 or ABAYE1768 or ABAYE1785.
Subsystem: NO3 transport

- 3 Sodium [extracellular space] + Phosphate [extracellular space] => 3 Sodium [cytosol] + Phosphate [cytosol]. Phosphate transport in/out via three Na+ symporter, encoded by ABAYE3171.
Subsystem: PI transport

- ATP C10H12N5O13P3 [cytosol] + H2O [cytosol] + Sulfate [extracellular space] => ADP C10H12N5O10P2 [cytosol] + H+ [cytosol] + Phosphate [cytosol] + Sulfate [cytosol]. Sulfate transport via ABC system (EC 3.6.3.25), encoded by ABAYE0928 and ABAYE0926 and ABAYE0930 and ABAYE0927.
Subsystem: SLF transport

- L-Aspartate [extracellular space] + ATP C10H12N5O13P3 [cytosol] + H2O [cytosol] => ADP C10H12N5O10P2 [cytosol] + L-Aspartate [cytosol] + H+ [cytosol] + Phosphate [cytosol]. L-aspartate transport via ABC system (EC 3.6.3.21), encoded by artP and ABAYE2160 and ABAYE2161 and ABAYE2159.
- L-Aspartate [extracellular space] + H+ [extracellular space] => L-Aspartate [cytosol] + H+ [cytosol]. L aspartate reversible transport via proton symport, encoded by ABAYE3346.
Subsystem: ASP transport

- ATP C10H12N5O13P3 [cytosol] + L-Cysteine [extracellular space] + H2O [cytosol] => ADP C10H12N5O10P2 [cytosol] + L-Cysteine [cytosol] + H+ [cytosol] + Phosphate [cytosol]. L-cysteine transport via ABC system (EC 3.6.3.21), no gene assigned.
- L-Cysteine [extracellular space] + H+ [extracellular space] => L-Cysteine [cytosol] + H+ [cytosol]. L cysteine reversible transport via proton symport, no gene assigned.
Subsystem: CYS transport

- D-Alanine [extracellular space] + H+ [extracellular space] => D-Alanine [cytosol] + H+ [cytosol]. D-alanine transport via proton symport, no gene assigned.
Subsystem: DALA transport

- D-Glutamate [extracellular space] + H+ [extracellular space] => D-Glutamate [cytosol] + H+ [cytosol]. D glutamate transport in via proton symport, no gene assigned.
Subsystem: DGLU transport

- ATP C10H12N5O13P3 [cytosol] + H2O [cytosol] + L-Histidine [extracellular space] => ADP C10H12N5O10P2 [cytosol] + H+ [cytosol] + L-Histidine [cytosol] + Phosphate [cytosol]. L-histidine transport via ABC system (EC 3.6.3.21), encoded by ABAYE1177 or ABAYE1180 or ABAYE1179 or ABAYE1178.
- H+ [extracellular space] + L-Histidine [extracellular space] => H+ [cytosol] + L-Histidine [cytosol]. L histidine reversible transport via proton symport, no gene assigned.
Subsystem: HIS transport

- ATP C10H12N5O13P3 [cytosol] + H2O [cytosol] + L-Isoleucine [extracellular space] => ADP C10H12N5O10P2 [cytosol] + H+ [cytosol] + L-Isoleucine [cytosol] + Phosphate [cytosol]. L-isoleucine transport via ABC system, no gene assigned.
- H+ [extracellular space] + L-Isoleucine [extracellular space] => H+ [cytosol] + L-Isoleucine [cytosol]. L isoleucine reversible transport via proton symport, encoded by ABAYE1619.
Subsystem: ILE transport

- ATP C10H12N5O13P3 [cytosol] + H2O [cytosol] + L-Leucine [extracellular space] => ADP C10H12N5O10P2 [cytosol] + H+ [cytosol] + L-Leucine [cytosol] + Phosphate [cytosol]. L-leucine transport via ABC system, no gene assigned.
- H+ [extracellular space] + L-Leucine [extracellular space] => H+ [cytosol] + L-Leucine [cytosol]. L leucine reversible transport via proton symport, encoded by ABAYE1619.
Subsystem: LEU transport

- ATP C10H12N5O13P3 [cytosol] + H2O [cytosol] + L-Lysine [extracellular space] => ADP C10H12N5O10P2 [cytosol] + H+ [cytosol] + L-Lysine [cytosol] + Phosphate [cytosol]. L-lysine transport via ABC system (EC 3.6.3.21), encoded by ABAYE2253.
- H+ [extracellular space] + L-Lysine [cytosol] <=> H+ [cytosol] + L-Lysine [extracellular space]. L lysine transport out via proton antiport reversible, encoded by ABAYE0237 or ABAYE2263 or ABAYE2673 or ABAYE1306.
Subsystem: LYS transport

- ATP C10H12N5O13P3 [cytosol] + H2O [cytosol] + L-Methionine [extracellular space] => ADP C10H12N5O10P2 [cytosol] + H+ [cytosol] + L-Methionine [cytosol] + Phosphate [cytosol]. L-methionine transport via ABC system, encoded by (ABAYE1365 or ABAYE2168 or ABAYE2167 or ABAYE2638) and (ABAYE2170 or ABAYE1363).
- H+ [extracellular space] + L-Methionine [extracellular space] => H+ [cytosol] + L-Methionine [cytosol]. L methionine reversible transport via proton symport, no gene assigned.
Subsystem: MET transport

- H+ [extracellular space] + L-Phenylalanine [extracellular space] => H+ [cytosol] + L-Phenylalanine [cytosol]. L phenylalanine reversible transport via proton symport, encoded by ABAYE1600 and (ABAYE1031 or ABAYE0069 or ABAYE0720).
- L-Phenylalanine [extracellular space] => L-Phenylalanine [cytosol]. L-phenylalanine transport via diffusion (extracellular to cytosol), no gene assigned.
Subsystem: PHE transport

- ATP C10H12N5O13P3 [cytosol] + H2O [cytosol] + L-Serine [extracellular space] => ADP C10H12N5O10P2 [cytosol] + H+ [cytosol] + Phosphate [cytosol] + L-Serine [cytosol]. L-serine transport via ABC system, no gene assigned.
- H+ [extracellular space] + L-Serine [extracellular space] => H+ [cytosol] + L-Serine [cytosol]. L serine reversible transport via proton symport, no gene assigned.
Subsystem: SER transport

- ATP C10H12N5O13P3 [cytosol] + H2O [cytosol] + L-Threonine [extracellular space] => ADP C10H12N5O10P2 [cytosol] + H+ [cytosol] + Phosphate [cytosol] + L-Threonine [cytosol]. L-threonine transport via ABC system, no gene assigned.
- H+ [extracellular space] + L-Threonine [extracellular space] => H+ [cytosol] + L-Threonine [cytosol]. L threonine reversible transport via proton symport, no gene assigned.
Subsystem: THR transport

- H+ [extracellular space] + L-Tryptophan [extracellular space] => H+ [cytosol] + L-Tryptophan [cytosol]. L tryptophan reversible transport via proton symport, encoded by ABAYE1031 or ABAYE0069 or ABAYE0720.
Subsystem: TRP transport

- H+ [extracellular space] + L-Tyrosine [extracellular space] => H+ [cytosol] + L-Tyrosine [cytosol]. L tyrosine reversible transport via proton symport, encoded by ABAYE1031 or ABAYE0069 or ABAYE0720.
- L-Tyrosine [extracellular space] => L-Tyrosine [cytosol]. L-tyrosine transport, no gene assigned.
Subsystem: TYR transport

- ATP C10H12N5O13P3 [cytosol] + H2O [cytosol] + L-Valine [extracellular space] => ADP C10H12N5O10P2 [cytosol] + H+ [cytosol] + Phosphate [cytosol] + L-Valine [cytosol]. L-valine transport via ABC system, no gene assigned.
- H+ [extracellular space] + L-Valine [extracellular space] => H+ [cytosol] + L-Valine [cytosol]. L valine reversible transport via proton symport, encoded by ABAYE1619.
Subsystem: VAL transport

- H+ [extracellular space] + D-Serine [extracellular space] => H+ [cytosol] + D-Serine [cytosol]. D-serine transport via proton symport, no gene assigned.
Subsystem: DSER transport

- ATP C10H12N5O13P3 [cytosol] + H2O [cytosol] + Ornithine [extracellular space] => ADP C10H12N5O10P2 [cytosol] + H+ [cytosol] + Ornithine [cytosol] + Phosphate [cytosol]. Ornithine transport via ABC system (EC 3.6.3.21), encoded by ABAYE2253.
Subsystem: ORN transport

- ATP C10H12N5O13P3 [cytosol] + H2O [cytosol] + Putrescine [extracellular space] => ADP C10H12N5O10P2 [cytosol] + H+ [cytosol] + Phosphate [cytosol] + Putrescine [cytosol]. Putrescine transport via ABC system (EC 3.6.3.31), no gene assigned.
Subsystem: PTRC transport

- ATP C10H12N5O13P3 [cytosol] + H2O [cytosol] + Spermidine [extracellular space] => ADP C10H12N5O10P2 [cytosol] + H+ [cytosol] + Phosphate [cytosol] + Spermidine [cytosol]. Spermidine transport via ABC system (EC 3.6.3.31), no gene assigned.
Subsystem: SPRMD transport

- Urea CH4N2O [extracellular space] => Urea CH4N2O [cytosol]. Urea transport via facilitate diffusion, no gene assigned.
Subsystem: UREA transport

- Choline C5H14NO [extracellular space] + H+ [extracellular space] => Choline C5H14NO [cytosol] + H+ [cytosol]. Choline transport via proton symport, encoded by ABAYE2963 or (ABAYE2864 or ABAYE2865 or ABAYE0190).
Subsystem: CHOLINE transport

- Adenosine [extracellular space] + H+ [extracellular space] => Adenosine [cytosol] + H+ [cytosol]. Adenosine transport in via proton symport, no gene assigned.
Subsystem: ADN transport

- Cytidine [extracellular space] + H+ [extracellular space] => Cytidine [cytosol] + H+ [cytosol]. Cytidine transport in via proton symport, no gene assigned.
Subsystem: CYTD transport

- Deoxyadenosine [extracellular space] + H+ [extracellular space] => Deoxyadenosine [cytosol] + H+ [cytosol]. Deoxyadenosine transport in via proton symport, no gene assigned.
Subsystem: DA transport

- Deoxycytidine [extracellular space] + H+ [extracellular space] => Deoxycytidine [cytosol] + H+ [cytosol]. Deoxycytidine transport in via proton symport, no gene assigned.
Subsystem: DC transport

- Deoxyguanosine [extracellular space] + H+ [extracellular space] => Deoxyguanosine [cytosol] + H+ [cytosol]. Deoxyguanosine transport in via proton symport, no gene assigned.
Subsystem: DG transport

- H+ [extracellular space] + Thymidine C10H14N2O5 [extracellular space] => H+ [cytosol] + Thymidine C10H14N2O5 [cytosol]. Thymidine transport in via proton symport, no gene assigned.
Subsystem: DT transport

- Deoxyuridine [extracellular space] + H+ [extracellular space] => Deoxyuridine [cytosol] + H+ [cytosol]. Deoxyuridine transport in via proton symport, no gene assigned.
Subsystem: DU transport

- Guanosine [extracellular space] + H+ [extracellular space] => Guanosine [cytosol] + H+ [cytosol]. Guanosine transport in via proton symport, no gene assigned.
Subsystem: GSN transport

- H+ [extracellular space] + Uridine [extracellular space] => H+ [cytosol] + Uridine [cytosol]. Uridine transport in via proton symport, no gene assigned.
Subsystem: URI transport

- Cytosine [extracellular space] + H+ [extracellular space] => Cytosine [cytosol] + H+ [cytosol]. Cytosine transport in via proton symport, encoded by ABAYE2145.
Subsystem: CT transport

- H+ [extracellular space] + Xanthine [extracellular space] => H+ [cytosol] + Xanthine [cytosol]. Xanthine transport in via proton symport, encoded by ABAYE0645.
Subsystem: XAN transport

- H+ [extracellular space] + Uracil [extracellular space] => H+ [cytosol] + Uracil [cytosol]. Uracil transport in via proton symport, encoded by ABAYE0027 or ABAYE2145.
Subsystem: URA transport

- ATP C10H12N5O13P3 [cytosol] + H2O [cytosol] + Taurine C2H7NO3S [extracellular space] => ADP C10H12N5O10P2 [cytosol] + H+ [cytosol] + Phosphate [cytosol] + Taurine C2H7NO3S [cytosol]. Taurine transport via ABC system (EC 3.6.3.36), encoded by tauB or ABAYE2210 or ABAYE2212 or ((ABAYE3841 or ABAYE3840) and ABAYE3843 and ssuB).
Subsystem: TR transport

- Ethanolamine [extracellular space] + H+ [extracellular space] => Ethanolamine [cytosol] + H+ [cytosol]. Ethanolamine transport inout via proton symport, no gene assigned.
Subsystem: ETHA transport

- ATP C10H12N5O13P3 [cytosol] + Glycine betaine [extracellular space] + H2O [cytosol] => ADP C10H12N5O10P2 [cytosol] + Glycine betaine [cytosol] + H+ [cytosol] + Phosphate [cytosol]. Glycine betaine transport via ABC system, encoded by ABAYE3090.
Subsystem: BETAINE transport

- Benzoate [extracellular space] => Benzoate [cytosol]. Benzoate transport (diffusion), no gene assigned.
Subsystem: BZ transport

- N-Carbamoyl-beta-alanine + L-Glutamate + H+ => Gamma-Glutamyl-beta-cyanoalanine in the cytosol. GGGTPP1, encoded by ABAYE2905.
- 3-Aminopropiononitrile + L-Glutamate + H+ => Gamma-Glutamyl-beta-aminopropiononitrile in the cytosol. GGGTPP2, encoded by ABAYE2905.
Subsystem: Cyanoamino acid metabolism

- H+ + Pyruvate + Thiamine diphosphate => 2-(alpha-Hydroxyethyl)thiamine diphosphate + CO2 in the cytosol. Acetolactate synthase (step 1), no gene assigned.
Subsystem: Glycolysis/Gluconeogensis/Butanoate metabolism

- 3 Malonyl-[acyl-carrier protein] + 6 NADPH + Propanoyl-ACP => 3 Acyl carrier protein + 3 CO2 + 6 NADP+ + Nonanoyl-ACP in the cytosol. NONACP, encoded by ABAYE1514 or ABAYE1706 or ABAYE2246 or (ABAYE2992 and ABAYE3250 and ABAYE2951 and ABAYE2562 and ABAYE1586).
Subsystem: Fatty acid biosynthesis             (nonanoic acid; c9:0)

- Acetyl-ACP + 4 Malonyl-[acyl-carrier protein] + 8 NADPH => 4 Acyl carrier protein + 4 CO2 + Decanoyl acyl carrier protein + 8 NADP+ in the cytosol. DECACP, encoded by ABAYE1514 or ABAYE1706 or ABAYE2246 or (ABAYE2992 and ABAYE3250 and ABAYE2951 and ABAYE2562 and ABAYE1586).
Subsystem: Fatty acid biosynthesis             (decanoic acid; c10:0)

- 4 Malonyl-[acyl-carrier protein] + 8 NADPH + Propanoyl-ACP => 4 Acyl carrier protein + 4 CO2 + 8 NADP+ + Undecanoyl-ACP in the cytosol. UNDACP, encoded by ABAYE1514 or ABAYE1706 or ABAYE2246 or (ABAYE2992 and ABAYE3250 and ABAYE2951 and ABAYE2562 and ABAYE1586).
Subsystem: Fatty acid biosynthesis         (undecanoic acid; c11:0)

- Acetyl-ACP + 5 Malonyl-[acyl-carrier protein] + 10 NADPH => 5 Acyl carrier protein + 5 CO2 + Dodecanoyl-ACP + 10 NADP+ in the cytosol. DODECACP, encoded by ABAYE1514 or ABAYE1706 or ABAYE2246 or (ABAYE2992 and ABAYE3250 and ABAYE2951 and ABAYE2562 and ABAYE1586).
Subsystem: Fatty acid biosynthesis         (dodecanoic acid; c12:0)

- 5 Malonyl-[acyl-carrier protein] + 10 NADPH + Propanoyl-ACP => 5 Acyl carrier protein + 5 CO2 + 10 NADP+ + Tridecanoyl-ACP in the cytosol. TRIACP, encoded by ABAYE1514 or ABAYE1706 or ABAYE2246 or (ABAYE2992 and ABAYE3250 and ABAYE2951 and ABAYE2562 and ABAYE1586).
Subsystem: Fatty acid biosynthesis           (tridecanoic acid; c13:0)

- Acetyl-ACP + 6 Malonyl-[acyl-carrier protein] + 12 NADPH => 6 Acyl carrier protein + 6 CO2 + 12 NADP+ + Tetradecanoyl-ACP in the cytosol. TETACP, encoded by ABAYE1514 or ABAYE1706 or ABAYE2246 or (ABAYE2992 and ABAYE3250 and ABAYE2951 and ABAYE2562 and ABAYE1586).
Subsystem: Fatty acid biosynthesis       (tetradecanoic acid; c14:0)

- 6 Malonyl-[acyl-carrier protein] + 12 NADPH + Propanoyl-ACP => 6 Acyl carrier protein + 6 CO2 + 12 NADP+ + Pentadecanoyl-ACP in the cytosol. PENACP, encoded by ABAYE1514 or ABAYE1706 or ABAYE2246 or (ABAYE2992 and ABAYE3250 and ABAYE2951 and ABAYE2562 and ABAYE1586).
Subsystem: Fatty acid biosynthesis     (pentadecanoic acid; c15:0)

- 6 Malonyl-[acyl-carrier protein] + 11 NADPH + Propanoyl-ACP => 6 Acyl carrier protein + 6 CO2 + 11 NADP+ + Pentadecenoyl-ACP in the cytosol. PENEACP, encoded by ABAYE1514 or ABAYE1706 or ABAYE2246 or (ABAYE2992 and ABAYE3250 and ABAYE2951 and ABAYE2562 and ABAYE1586).
Subsystem: Fatty acid biosynthesis     (pentadecenoic acid; c15:1)

- Acetyl-ACP + 7 Malonyl-[acyl-carrier protein] + 14 NADPH => 7 Acyl carrier protein + 7 CO2 + Hexanoyl acyl carrier protein + 14 NADP+ in the cytosol. HEXACP, encoded by ABAYE1514 or ABAYE1706 or ABAYE2246 or (ABAYE2992 and ABAYE3250 and ABAYE2951 and ABAYE2562 and ABAYE1586).
Subsystem: Fatty acid biosynthesis      (hexadecanoic acid; c16:0)

- Acetyl-ACP + 7 Malonyl-[acyl-carrier protein] + 13 NADPH => 7 Acyl carrier protein + 7 CO2 + Hexadecenoyl-ACP + 13 NADP+ in the cytosol. HEXEACP, encoded by ABAYE1514 or ABAYE1706 or ABAYE2246 or (ABAYE2992 and ABAYE3250 and ABAYE2951 and ABAYE2562 and ABAYE1586).
Subsystem: Fatty acid biosynthesis      (hexadecenoic acid; c16:1)

- 7 Malonyl-[acyl-carrier protein] + 14 NADPH + Propanoyl-ACP => 7 Acyl carrier protein + 7 CO2 + Heptadecanoyl-ACP + 14 NADP+ in the cytosol. HEPACP, encoded by ABAYE1514 or ABAYE1706 or ABAYE2246 or (ABAYE2992 and ABAYE3250 and ABAYE2951 and ABAYE2562 and ABAYE1586).
Subsystem: Fatty acid biosynthesis     (heptadecanoic acid; c17:0)

- 7 Malonyl-[acyl-carrier protein] + 13 NADPH + Propanoyl-ACP => 7 Acyl carrier protein + 7 CO2 + Heptadecenoyl-ACP + 13 NADP+ in the cytosol. HEPEACP, encoded by ABAYE1514 or ABAYE1706 or ABAYE2246 or (ABAYE2992 and ABAYE3250 and ABAYE2951 and ABAYE2562 and ABAYE1586).
Subsystem: Fatty acid biosynthesis     (heptadecenoic acid; c17:1)

- Acetyl-ACP + 8 Malonyl-[acyl-carrier protein] + 16 NADPH => 8 Acyl carrier protein + 8 CO2 + 16 NADP+ + Octanoyl acyl carrier protein in the cytosol. OCTACP, encoded by ABAYE1514 or ABAYE1706 or ABAYE2246 or (ABAYE2992 and ABAYE3250 and ABAYE2951 and ABAYE2562 and ABAYE1586).
Subsystem: Fatty acid biosynthesis      (octadecanoic acid; c18:0)

- Acetyl-ACP + 8 Malonyl-[acyl-carrier protein] + 15 NADPH => 8 Acyl carrier protein + 8 CO2 + 15 NADP+ + Octadecenoyl-ACP in the cytosol. OCTEACP, encoded by ABAYE1514 or ABAYE1706 or ABAYE2246 or (ABAYE2992 and ABAYE3250 and ABAYE2951 and ABAYE2562 and ABAYE1586).
Subsystem: Fatty acid biosynthesis      (octadecenoic acid; c18:1)

- 8 Malonyl-[acyl-carrier protein] + 16 NADPH + Propanoyl-ACP => 8 Acyl carrier protein + 8 CO2 + 16 NADP+ + Nonadecanoyl-ACP in the cytosol. NONAACP, encoded by ABAYE1514 or ABAYE1706 or ABAYE2246 or (ABAYE2992 and ABAYE3250 and ABAYE2951 and ABAYE2562 and ABAYE1586).
Subsystem: Fatty acid biosynthesis     (nonadecanoic acid; c19:0)

- 8 Malonyl-[acyl-carrier protein] + 15 NADPH + Propanoyl-ACP => 8 Acyl carrier protein + 8 CO2 + 15 NADP+ + Nonadecenoyl-ACP in the cytosol. NONEACP, encoded by ABAYE1514 or ABAYE1706 or ABAYE2246 or (ABAYE2992 and ABAYE3250 and ABAYE2951 and ABAYE2562 and ABAYE1586).
Subsystem: Fatty acid biosynthesis     (nonadecenoic acid; c19:1)

- Acetyl-ACP + 9 Malonyl-[acyl-carrier protein] + 18 NADPH => 9 Acyl carrier protein + 9 CO2 + Eicosanoyl-ACP + 18 NADP+ in the cytosol. EICACP, encoded by ABAYE1514 or ABAYE1706 or ABAYE2246 or (ABAYE2992 and ABAYE3250 and ABAYE2951 and ABAYE2562 and ABAYE1586).
Subsystem: Fatty acid biosynthesis          (eicosanoic acid; c20:0)

- ATP C10H12N5O13P3 + 5 CoA + Decanoic acid + 4 FAD + 4 NAD+ => 5 Acetyl-CoA + AMP C10H12N5O7P + 4 FADH2 + 4 NADH + Diphosphate in the cytosol. DECACID, encoded by (ABAYE2630 or ABAYE3678) and ABAYE1145 and (ABAYE0436 or ABAYE1204 or ABAYE2631) and (ABAYE1411 or ABAYE2460 or ABAYE3470) and (ABAYE0482 or ABAYE0915 or ABAYE2065 or ABAYE2290 or ABAYE2369 or ABAYE2370 or ABAYE2628 or ABAYE2852 or ABAYE3186 or ABAYE3470 or ABAYE3763 or ABAYE3764) and ABAYE3097 and ABAYE3471.
Subsystem: Fatty acid metabolism           (decanoic acid; c10:0)

- ATP C10H12N5O13P3 + 6 CoA + Dodecanoic acid + 5 FAD + 5 NAD+ => 6 Acetyl-CoA + AMP C10H12N5O7P + 5 FADH2 + 5 NADH + Diphosphate in the cytosol. DODECACID, encoded by (ABAYE2630 or ABAYE3678) and ABAYE1145 and (ABAYE0436 or ABAYE1204 or ABAYE2631) and (ABAYE1411 or ABAYE2460 or ABAYE3470) and (ABAYE0482 or ABAYE0915 or ABAYE2065 or ABAYE2290 or ABAYE2369 or ABAYE2370 or ABAYE2628 or ABAYE2852 or ABAYE3186 or ABAYE3470 or ABAYE3763 or ABAYE3764) and ABAYE3097 and ABAYE3471.
Subsystem: Fatty acid metabolism           (dodecanoic acid; c12:0)

- ATP C10H12N5O13P3 + 7 CoA + 6 FAD + 6 NAD+ + Tetradecanoic acid => 7 Acetyl-CoA + AMP C10H12N5O7P + 6 FADH2 + 6 NADH + Diphosphate in the cytosol. TETDECACID, encoded by (ABAYE2630 or ABAYE3678) and ABAYE1145 and (ABAYE0436 or ABAYE1204 or ABAYE2631) and (ABAYE1411 or ABAYE2460 or ABAYE3470) and (ABAYE0482 or ABAYE0915 or ABAYE2065 or ABAYE2290 or ABAYE2369 or ABAYE2370 or ABAYE2628 or ABAYE2852 or ABAYE3186 or ABAYE3470 or ABAYE3763 or ABAYE3764) and ABAYE3097 and ABAYE3471.
Subsystem: Fatty acid metabolism        (tetradecanoic acid; c14:0)

- ATP C10H12N5O13P3 + 7 CoA + 6 FAD + 6 NAD+ + Pentadecanoic acid => 6 Acetyl-CoA + AMP C10H12N5O7P + 6 FADH2 + 6 NADH + Propanoyl-CoA + Diphosphate in the cytosol. PENDECACID, encoded by (ABAYE2630 or ABAYE3678) and ABAYE1145 and (ABAYE0436 or ABAYE1204 or ABAYE2631) and (ABAYE1411 or ABAYE2460 or ABAYE3470) and (ABAYE0482 or ABAYE0915 or ABAYE2065 or ABAYE2290 or ABAYE2369 or ABAYE2370 or ABAYE2628 or ABAYE2852 or ABAYE3186 or ABAYE3470 or ABAYE3763 or ABAYE3764) and ABAYE3097 and ABAYE3471.
Subsystem: Fatty acid metabolism      (pentadecanoic acid; c15:0)

- ATP C10H12N5O13P3 + 8 CoA + 7 FAD + Hexadecanoic acid + 7 NAD+ => 8 Acetyl-CoA + AMP C10H12N5O7P + 7 FADH2 + 7 NADH + Diphosphate in the cytosol. HEXDECACID, encoded by (ABAYE2630 or ABAYE3678) and ABAYE1145 and (ABAYE0436 or ABAYE1204 or ABAYE2631) and (ABAYE1411 or ABAYE2460 or ABAYE3470) and (ABAYE0482 or ABAYE0915 or ABAYE2065 or ABAYE2290 or ABAYE2369 or ABAYE2370 or ABAYE2628 or ABAYE2852 or ABAYE3186 or ABAYE3470 or ABAYE3763 or ABAYE3764) and ABAYE3097 and ABAYE3471.
Subsystem: Fatty acid metabolism       (hexadecanoic acid; c16:0)

- ATP C10H12N5O13P3 + 8 CoA + 7 FAD + Hexadecenoic acid + 7 NAD+ => 8 Acetyl-CoA + AMP C10H12N5O7P + 7 FADH2 + 7 NADH + Diphosphate in the cytosol. HEXEDECACID, encoded by (ABAYE2630 or ABAYE3678) and ABAYE1145 and (ABAYE0436 or ABAYE1204 or ABAYE2631) and (ABAYE1411 or ABAYE2460 or ABAYE3470) and (ABAYE0482 or ABAYE0915 or ABAYE2065 or ABAYE2290 or ABAYE2369 or ABAYE2370 or ABAYE2628 or ABAYE2852 or ABAYE3186 or ABAYE3470 or ABAYE3763 or ABAYE3764) and ABAYE3097 and ABAYE3471.
Subsystem: Fatty acid metabolism       (hexadecenoic acid; c16:1)

- ATP C10H12N5O13P3 + 8 CoA + 7 FAD + Heptadecanoic acid + 7 NAD+ => 7 Acetyl-CoA + AMP C10H12N5O7P + 7 FADH2 + 7 NADH + Propanoyl-CoA + Diphosphate in the cytosol. HEPDECACID, encoded by (ABAYE2630 or ABAYE3678) and ABAYE1145 and (ABAYE0436 or ABAYE1204 or ABAYE2631) and (ABAYE1411 or ABAYE2460 or ABAYE3470) and (ABAYE0482 or ABAYE0915 or ABAYE2065 or ABAYE2290 or ABAYE2369 or ABAYE2370 or ABAYE2628 or ABAYE2852 or ABAYE3186 or ABAYE3470 or ABAYE3763 or ABAYE3764) and ABAYE3097 and ABAYE3471.
Subsystem: Fatty acid metabolism       (heptadecanoic acid; c17:0)

- ATP C10H12N5O13P3 + 8 CoA + 7 FAD + Heptadecenoic acid + 7 NAD+ => 7 Acetyl-CoA + AMP C10H12N5O7P + 7 FADH2 + 7 NADH + Propanoyl-CoA + Diphosphate in the cytosol. HEPEDECACID, encoded by (ABAYE2630 or ABAYE3678) and ABAYE1145 and (ABAYE0436 or ABAYE1204 or ABAYE2631) and (ABAYE1411 or ABAYE2460 or ABAYE3470) and (ABAYE0482 or ABAYE0915 or ABAYE2065 or ABAYE2290 or ABAYE2369 or ABAYE2370 or ABAYE2628 or ABAYE2852 or ABAYE3186 or ABAYE3470 or ABAYE3763 or ABAYE3764) and ABAYE3097 and ABAYE3471.
Subsystem: Fatty acid metabolism       (heptadecenoic acid; c17:1)

- ATP C10H12N5O13P3 + 9 CoA + 8 FAD + 8 NAD+ + Octadecanoic acid => 9 Acetyl-CoA + AMP C10H12N5O7P + 8 FADH2 + 8 NADH + Diphosphate in the cytosol. OCTDECACID, encoded by (ABAYE2630 or ABAYE3678) and ABAYE1145 and (ABAYE0436 or ABAYE1204 or ABAYE2631) and (ABAYE1411 or ABAYE2460 or ABAYE3470) and (ABAYE0482 or ABAYE0915 or ABAYE2065 or ABAYE2290 or ABAYE2369 or ABAYE2370 or ABAYE2628 or ABAYE2852 or ABAYE3186 or ABAYE3470 or ABAYE3763 or ABAYE3764) and ABAYE3097 and ABAYE3471.
Subsystem: Fatty acid metabolism        (octadecanoic acid; c18:0)

- ATP C10H12N5O13P3 + 9 CoA + 8 FAD + 8 NAD+ + Octadecenoic acid => 9 Acetyl-CoA + AMP C10H12N5O7P + 8 FADH2 + 8 NADH + Diphosphate in the cytosol. OCTEDECACID, encoded by (ABAYE2630 or ABAYE3678) and ABAYE1145 and (ABAYE0436 or ABAYE1204 or ABAYE2631) and (ABAYE1411 or ABAYE2460 or ABAYE3470) and (ABAYE0482 or ABAYE0915 or ABAYE2065 or ABAYE2290 or ABAYE2369 or ABAYE2370 or ABAYE2628 or ABAYE2852 or ABAYE3186 or ABAYE3470 or ABAYE3763 or ABAYE3764) and ABAYE3097 and ABAYE3471.
Subsystem: Fatty acid metabolism        (octadecenoic acid; c18:1)

- Ammonium [extracellular space] <=> Ammonium [cytosol]. Ammonia reversible transport, encoded by ABAYE0735 or ABAYE3548.
- H2O [extracellular space] <=> H2O [cytosol]. H2O transport via diffusion, no gene assigned.
Subsystem: Transport, Extracellular